Model Exported from COBRA Toolbox (hongzhonglu/yeast_GEM_multi_omics_analysis): Sphingoglycolipid metabolism (part 1 of 2)
Organism: Saccharomyces cerevisiae S288C
160 reactions and 3 genes.

reaction | equation | compartment | EC | gene rule | PMID
inositolphosphotransferase (PI (1-16:0, 2-16:1) MIPC-A (C24)) | mannosylinositol phosphorylceramide A (C24) + 1-phosphatidyl-1D-myo-inositol (1-16:0, 2-16:1) → inositol phosphomannosylinositol phosphoceramide A (C24) + diglyceride (1-16:0, 2-16:1) | cytoplasm | - | IPT1 | -
inositolphosphotransferase (PI (1-16:1, 2-16:1) MIPC-A (C24)) | mannosylinositol phosphorylceramide A (C24) + 1-phosphatidyl-1D-myo-inositol (1-16:1, 2-16:1) → inositol phosphomannosylinositol phosphoceramide A (C24) + diglyceride (1-16:1, 2-16:1) | cytoplasm | - | IPT1 | -
inositolphosphotransferase (PI (1-18:0, 2-16:1) MIPC-A (C24)) | mannosylinositol phosphorylceramide A (C24) + 1-phosphatidyl-1D-myo-inositol (1-18:0, 2-16:1) → inositol phosphomannosylinositol phosphoceramide A (C24) + diglyceride (1-18:0, 2-16:1) | cytoplasm | - | IPT1 | -
inositolphosphotransferase (PI (1-18:1, 2-16:1) MIPC-A (C24)) | mannosylinositol phosphorylceramide A (C24) + 1-phosphatidyl-1D-myo-inositol (1-18:1, 2-16:1) → inositol phosphomannosylinositol phosphoceramide A (C24) + diglyceride (1-18:1, 2-16:1) | cytoplasm | - | IPT1 | -
inositolphosphotransferase (PI (1-16:0, 2-18:1) MIPC-A (C24)) | mannosylinositol phosphorylceramide A (C24) + 1-phosphatidyl-1D-myo-inositol (1-16:0, 2-18:1) → inositol phosphomannosylinositol phosphoceramide A (C24) + diglyceride (1-16:0, 2-18:1) | cytoplasm | - | IPT1 | -
inositolphosphotransferase (PI (1-16:1, 2-18:1) MIPC-A (C24)) | mannosylinositol phosphorylceramide A (C24) + 1-phosphatidyl-1D-myo-inositol (1-16:1, 2-18:1) → inositol phosphomannosylinositol phosphoceramide A (C24) + diglyceride (1-16:1, 2-18:1) | cytoplasm | - | IPT1 | -
inositolphosphotransferase (PI (1-18:0, 2-18:1) MIPC-A (C24)) | mannosylinositol phosphorylceramide A (C24) + 1-phosphatidyl-1D-myo-inositol (1-18:0, 2-18:1) → inositol phosphomannosylinositol phosphoceramide A (C24) + diglyceride (1-18:0, 2-18:1) | cytoplasm | - | IPT1 | -
inositolphosphotransferase (PI (1-18:1, 2-18:1) MIPC-A (C24)) | mannosylinositol phosphorylceramide A (C24) + 1-phosphatidyl-1D-myo-inositol (1-18:1, 2-18:1) → inositol phosphomannosylinositol phosphoceramide A (C24) + diglyceride (1-18:1, 2-18:1) | cytoplasm | - | IPT1 | -
inositolphosphotransferase (PI (1-16:0, 2-16:1) MIPC-A (C26)) | mannosylinositol phosphorylceramide A (C26) + 1-phosphatidyl-1D-myo-inositol (1-16:0, 2-16:1) → inositol phosphomannosylinositol phosphoceramide A (C26) + diglyceride (1-16:0, 2-16:1) | cytoplasm | - | IPT1 | -
inositolphosphotransferase (PI (1-16:1, 2-16:1) MIPC-A (C26)) | mannosylinositol phosphorylceramide A (C26) + 1-phosphatidyl-1D-myo-inositol (1-16:1, 2-16:1) → inositol phosphomannosylinositol phosphoceramide A (C26) + diglyceride (1-16:1, 2-16:1) | cytoplasm | - | IPT1 | -
inositolphosphotransferase (PI (1-18:0, 2-16:1) MIPC-A (C26)) | mannosylinositol phosphorylceramide A (C26) + 1-phosphatidyl-1D-myo-inositol (1-18:0, 2-16:1) → inositol phosphomannosylinositol phosphoceramide A (C26) + diglyceride (1-18:0, 2-16:1) | cytoplasm | - | IPT1 | -
inositolphosphotransferase (PI (1-18:1, 2-16:1) MIPC-A (C26)) | mannosylinositol phosphorylceramide A (C26) + 1-phosphatidyl-1D-myo-inositol (1-18:1, 2-16:1) → inositol phosphomannosylinositol phosphoceramide A (C26) + diglyceride (1-18:1, 2-16:1) | cytoplasm | - | IPT1 | -
inositolphosphotransferase (PI (1-16:0, 2-18:1) MIPC-A (C26)) | mannosylinositol phosphorylceramide A (C26) + 1-phosphatidyl-1D-myo-inositol (1-16:0, 2-18:1) → inositol phosphomannosylinositol phosphoceramide A (C26) + diglyceride (1-16:0, 2-18:1) | cytoplasm | - | IPT1 | -
inositolphosphotransferase (PI (1-16:1, 2-18:1) MIPC-A (C26)) | mannosylinositol phosphorylceramide A (C26) + 1-phosphatidyl-1D-myo-inositol (1-16:1, 2-18:1) → inositol phosphomannosylinositol phosphoceramide A (C26) + diglyceride (1-16:1, 2-18:1) | cytoplasm | - | IPT1 | -
inositolphosphotransferase (PI (1-18:0, 2-18:1) MIPC-A (C26)) | mannosylinositol phosphorylceramide A (C26) + 1-phosphatidyl-1D-myo-inositol (1-18:0, 2-18:1) → inositol phosphomannosylinositol phosphoceramide A (C26) + diglyceride (1-18:0, 2-18:1) | cytoplasm | - | IPT1 | -
inositolphosphotransferase (PI (1-18:1, 2-18:1) MIPC-A (C26)) | mannosylinositol phosphorylceramide A (C26) + 1-phosphatidyl-1D-myo-inositol (1-18:1, 2-18:1) → inositol phosphomannosylinositol phosphoceramide A (C26) + diglyceride (1-18:1, 2-18:1) | cytoplasm | - | IPT1 | -
inositolphosphotransferase (PI (1-16:0, 2-16:1) MIPC-B' (C24)) | mannosylinositol phosphorylceramide B' (C24) + 1-phosphatidyl-1D-myo-inositol (1-16:0, 2-16:1) → inositol phosphomannosylinositol phosphoceramide B' (C24) + diglyceride (1-16:0, 2-16:1) | cytoplasm | - | IPT1 | -
inositolphosphotransferase (PI (1-16:1, 2-16:1) MIPC-B' (C24)) | mannosylinositol phosphorylceramide B' (C24) + 1-phosphatidyl-1D-myo-inositol (1-16:1, 2-16:1) → inositol phosphomannosylinositol phosphoceramide B' (C24) + diglyceride (1-16:1, 2-16:1) | cytoplasm | - | IPT1 | -
inositolphosphotransferase (PI (1-18:0, 2-16:1) MIPC-B' (C24)) | mannosylinositol phosphorylceramide B' (C24) + 1-phosphatidyl-1D-myo-inositol (1-18:0, 2-16:1) → inositol phosphomannosylinositol phosphoceramide B' (C24) + diglyceride (1-18:0, 2-16:1) | cytoplasm | - | IPT1 | -
inositolphosphotransferase (PI (1-18:1, 2-16:1) MIPC-B' (C24)) | mannosylinositol phosphorylceramide B' (C24) + 1-phosphatidyl-1D-myo-inositol (1-18:1, 2-16:1) → inositol phosphomannosylinositol phosphoceramide B' (C24) + diglyceride (1-18:1, 2-16:1) | cytoplasm | - | IPT1 | -
inositolphosphotransferase (PI (1-16:0, 2-18:1) MIPC-B' (C24)) | mannosylinositol phosphorylceramide B' (C24) + 1-phosphatidyl-1D-myo-inositol (1-16:0, 2-18:1) → inositol phosphomannosylinositol phosphoceramide B' (C24) + diglyceride (1-16:0, 2-18:1) | cytoplasm | - | IPT1 | -
inositolphosphotransferase (PI (1-16:1, 2-18:1) MIPC-B' (C24)) | mannosylinositol phosphorylceramide B' (C24) + 1-phosphatidyl-1D-myo-inositol (1-16:1, 2-18:1) → inositol phosphomannosylinositol phosphoceramide B' (C24) + diglyceride (1-16:1, 2-18:1) | cytoplasm | - | IPT1 | -
inositolphosphotransferase (PI (1-18:0, 2-18:1) MIPC-B' (C24)) | mannosylinositol phosphorylceramide B' (C24) + 1-phosphatidyl-1D-myo-inositol (1-18:0, 2-18:1) → inositol phosphomannosylinositol phosphoceramide B' (C24) + diglyceride (1-18:0, 2-18:1) | cytoplasm | - | IPT1 | -
inositolphosphotransferase (PI (1-18:1, 2-18:1) MIPC-B' (C24)) | mannosylinositol phosphorylceramide B' (C24) + 1-phosphatidyl-1D-myo-inositol (1-18:1, 2-18:1) → inositol phosphomannosylinositol phosphoceramide B' (C24) + diglyceride (1-18:1, 2-18:1) | cytoplasm | - | IPT1 | -
inositolphosphotransferase (PI (1-16:0, 2-16:1) MIPC-B' (C26)) | mannosylinositol phosphorylceramide B' (C26) + 1-phosphatidyl-1D-myo-inositol (1-16:0, 2-16:1) → inositol phosphomannosylinositol phosphoceramide B' (C26) + diglyceride (1-16:0, 2-16:1) | cytoplasm | - | IPT1 | -
inositolphosphotransferase (PI (1-16:1, 2-16:1) MIPC-B' (C26)) | mannosylinositol phosphorylceramide B' (C26) + 1-phosphatidyl-1D-myo-inositol (1-16:1, 2-16:1) → inositol phosphomannosylinositol phosphoceramide B' (C26) + diglyceride (1-16:1, 2-16:1) | cytoplasm | - | IPT1 | -
inositolphosphotransferase (PI (1-18:0, 2-16:1) MIPC-B' (C26)) | mannosylinositol phosphorylceramide B' (C26) + 1-phosphatidyl-1D-myo-inositol (1-18:0, 2-16:1) → inositol phosphomannosylinositol phosphoceramide B' (C26) + diglyceride (1-18:0, 2-16:1) | cytoplasm | - | IPT1 | -
inositolphosphotransferase (PI (1-18:1, 2-16:1) MIPC-B' (C26)) | mannosylinositol phosphorylceramide B' (C26) + 1-phosphatidyl-1D-myo-inositol (1-18:1, 2-16:1) → inositol phosphomannosylinositol phosphoceramide B' (C26) + diglyceride (1-18:1, 2-16:1) | cytoplasm | - | IPT1 | -
inositolphosphotransferase (PI (1-16:0, 2-18:1) MIPC-B' (C26)) | mannosylinositol phosphorylceramide B' (C26) + 1-phosphatidyl-1D-myo-inositol (1-16:0, 2-18:1) → inositol phosphomannosylinositol phosphoceramide B' (C26) + diglyceride (1-16:0, 2-18:1) | cytoplasm | - | IPT1 | -
inositolphosphotransferase (PI (1-16:1, 2-18:1) MIPC-B' (C26)) | mannosylinositol phosphorylceramide B' (C26) + 1-phosphatidyl-1D-myo-inositol (1-16:1, 2-18:1) → inositol phosphomannosylinositol phosphoceramide B' (C26) + diglyceride (1-16:1, 2-18:1) | cytoplasm | - | IPT1 | -
inositolphosphotransferase (PI (1-18:0, 2-18:1) MIPC-B' (C26)) | mannosylinositol phosphorylceramide B' (C26) + 1-phosphatidyl-1D-myo-inositol (1-18:0, 2-18:1) → inositol phosphomannosylinositol phosphoceramide B' (C26) + diglyceride (1-18:0, 2-18:1) | cytoplasm | - | IPT1 | -
inositolphosphotransferase (PI (1-18:1, 2-18:1) MIPC-B' (C26)) | mannosylinositol phosphorylceramide B' (C26) + 1-phosphatidyl-1D-myo-inositol (1-18:1, 2-18:1) → inositol phosphomannosylinositol phosphoceramide B' (C26) + diglyceride (1-18:1, 2-18:1) | cytoplasm | - | IPT1 | -
inositolphosphotransferase (PI (1-16:0, 2-16:1) MIPC-B (C24)) | mannosylinositol phosphorylceramide B (C24) + 1-phosphatidyl-1D-myo-inositol (1-16:0, 2-16:1) → inositol phosphomannosylinositol phosphoceramide B (C24) + diglyceride (1-16:0, 2-16:1) | cytoplasm | - | IPT1 | -
inositolphosphotransferase (PI (1-16:1, 2-16:1) MIPC-B (C24)) | mannosylinositol phosphorylceramide B (C24) + 1-phosphatidyl-1D-myo-inositol (1-16:1, 2-16:1) → inositol phosphomannosylinositol phosphoceramide B (C24) + diglyceride (1-16:1, 2-16:1) | cytoplasm | - | IPT1 | -
inositolphosphotransferase (PI (1-18:0, 2-16:1) MIPC-B (C24)) | mannosylinositol phosphorylceramide B (C24) + 1-phosphatidyl-1D-myo-inositol (1-18:0, 2-16:1) → inositol phosphomannosylinositol phosphoceramide B (C24) + diglyceride (1-18:0, 2-16:1) | cytoplasm | - | IPT1 | -
inositolphosphotransferase (PI (1-18:1, 2-16:1) MIPC-B (C24)) | mannosylinositol phosphorylceramide B (C24) + 1-phosphatidyl-1D-myo-inositol (1-18:1, 2-16:1) → inositol phosphomannosylinositol phosphoceramide B (C24) + diglyceride (1-18:1, 2-16:1) | cytoplasm | - | IPT1 | -
inositolphosphotransferase (PI (1-16:0, 2-18:1) MIPC-B (C24)) | mannosylinositol phosphorylceramide B (C24) + 1-phosphatidyl-1D-myo-inositol (1-16:0, 2-18:1) → inositol phosphomannosylinositol phosphoceramide B (C24) + diglyceride (1-16:0, 2-18:1) | cytoplasm | - | IPT1 | -
inositolphosphotransferase (PI (1-16:1, 2-18:1) MIPC-B (C24)) | mannosylinositol phosphorylceramide B (C24) + 1-phosphatidyl-1D-myo-inositol (1-16:1, 2-18:1) → inositol phosphomannosylinositol phosphoceramide B (C24) + diglyceride (1-16:1, 2-18:1) | cytoplasm | - | IPT1 | -
inositolphosphotransferase (PI (1-18:0, 2-18:1) MIPC-B (C24)) | mannosylinositol phosphorylceramide B (C24) + 1-phosphatidyl-1D-myo-inositol (1-18:0, 2-18:1) → inositol phosphomannosylinositol phosphoceramide B (C24) + diglyceride (1-18:0, 2-18:1) | cytoplasm | - | IPT1 | -
inositolphosphotransferase (PI (1-18:1, 2-18:1) MIPC-B (C24)) | mannosylinositol phosphorylceramide B (C24) + 1-phosphatidyl-1D-myo-inositol (1-18:1, 2-18:1) → inositol phosphomannosylinositol phosphoceramide B (C24) + diglyceride (1-18:1, 2-18:1) | cytoplasm | - | IPT1 | -
inositolphosphotransferase (PI (1-16:0, 2-16:1) MIPC-B (C26)) | mannosylinositol phosphorylceramide B (C26) + 1-phosphatidyl-1D-myo-inositol (1-16:0, 2-16:1) → inositol phosphomannosylinositol phosphoceramide B (C26) + diglyceride (1-16:0, 2-16:1) | cytoplasm | - | IPT1 | -
inositolphosphotransferase (PI (1-16:1, 2-16:1) MIPC-B (C26)) | mannosylinositol phosphorylceramide B (C26) + 1-phosphatidyl-1D-myo-inositol (1-16:1, 2-16:1) → inositol phosphomannosylinositol phosphoceramide B (C26) + diglyceride (1-16:1, 2-16:1) | cytoplasm | - | IPT1 | -
inositolphosphotransferase (PI (1-18:0, 2-16:1) MIPC-B (C26)) | mannosylinositol phosphorylceramide B (C26) + 1-phosphatidyl-1D-myo-inositol (1-18:0, 2-16:1) → inositol phosphomannosylinositol phosphoceramide B (C26) + diglyceride (1-18:0, 2-16:1) | cytoplasm | - | IPT1 | -
inositolphosphotransferase (PI (1-18:1, 2-16:1) MIPC-B (C26)) | mannosylinositol phosphorylceramide B (C26) + 1-phosphatidyl-1D-myo-inositol (1-18:1, 2-16:1) → inositol phosphomannosylinositol phosphoceramide B (C26) + diglyceride (1-18:1, 2-16:1) | cytoplasm | - | IPT1 | -
inositolphosphotransferase (PI (1-16:0, 2-18:1) MIPC-B (C26)) | mannosylinositol phosphorylceramide B (C26) + 1-phosphatidyl-1D-myo-inositol (1-16:0, 2-18:1) → inositol phosphomannosylinositol phosphoceramide B (C26) + diglyceride (1-16:0, 2-18:1) | cytoplasm | - | IPT1 | -
inositolphosphotransferase (PI (1-16:1, 2-18:1) MIPC-B (C26)) | mannosylinositol phosphorylceramide B (C26) + 1-phosphatidyl-1D-myo-inositol (1-16:1, 2-18:1) → inositol phosphomannosylinositol phosphoceramide B (C26) + diglyceride (1-16:1, 2-18:1) | cytoplasm | - | IPT1 | -
inositolphosphotransferase (PI (1-18:0, 2-18:1) MIPC-B (C26)) | mannosylinositol phosphorylceramide B (C26) + 1-phosphatidyl-1D-myo-inositol (1-18:0, 2-18:1) → inositol phosphomannosylinositol phosphoceramide B (C26) + diglyceride (1-18:0, 2-18:1) | cytoplasm | - | IPT1 | -
inositolphosphotransferase (PI (1-18:1, 2-18:1) MIPC-B (C26)) | mannosylinositol phosphorylceramide B (C26) + 1-phosphatidyl-1D-myo-inositol (1-18:1, 2-18:1) → inositol phosphomannosylinositol phosphoceramide B (C26) + diglyceride (1-18:1, 2-18:1) | cytoplasm | - | IPT1 | -
inositolphosphotransferase (PI (1-16:0, 2-16:1) MIPC-C (C24)) | mannosylinositol phosphorylceramide C (C24) + 1-phosphatidyl-1D-myo-inositol (1-16:0, 2-16:1) → inositol phosphomannosylinositol phosphoceramide C (C24) + diglyceride (1-16:0, 2-16:1) | cytoplasm | - | IPT1 | -
inositolphosphotransferase (PI (1-16:1, 2-16:1) MIPC-C (C24)) | mannosylinositol phosphorylceramide C (C24) + 1-phosphatidyl-1D-myo-inositol (1-16:1, 2-16:1) → inositol phosphomannosylinositol phosphoceramide C (C24) + diglyceride (1-16:1, 2-16:1) | cytoplasm | - | IPT1 | -
inositolphosphotransferase (PI (1-18:0, 2-16:1) MIPC-C (C24)) | mannosylinositol phosphorylceramide C (C24) + 1-phosphatidyl-1D-myo-inositol (1-18:0, 2-16:1) → inositol phosphomannosylinositol phosphoceramide C (C24) + diglyceride (1-18:0, 2-16:1) | cytoplasm | - | IPT1 | -
inositolphosphotransferase (PI (1-18:1, 2-16:1) MIPC-C (C24)) | mannosylinositol phosphorylceramide C (C24) + 1-phosphatidyl-1D-myo-inositol (1-18:1, 2-16:1) → inositol phosphomannosylinositol phosphoceramide C (C24) + diglyceride (1-18:1, 2-16:1) | cytoplasm | - | IPT1 | -
inositolphosphotransferase (PI (1-16:0, 2-18:1) MIPC-C (C24)) | mannosylinositol phosphorylceramide C (C24) + 1-phosphatidyl-1D-myo-inositol (1-16:0, 2-18:1) → inositol phosphomannosylinositol phosphoceramide C (C24) + diglyceride (1-16:0, 2-18:1) | cytoplasm | - | IPT1 | -
inositolphosphotransferase (PI (1-16:1, 2-18:1) MIPC-C (C24)) | mannosylinositol phosphorylceramide C (C24) + 1-phosphatidyl-1D-myo-inositol (1-16:1, 2-18:1) → inositol phosphomannosylinositol phosphoceramide C (C24) + diglyceride (1-16:1, 2-18:1) | cytoplasm | - | IPT1 | -
inositolphosphotransferase (PI (1-18:0, 2-18:1) MIPC-C (C24)) | mannosylinositol phosphorylceramide C (C24) + 1-phosphatidyl-1D-myo-inositol (1-18:0, 2-18:1) → inositol phosphomannosylinositol phosphoceramide C (C24) + diglyceride (1-18:0, 2-18:1) | cytoplasm | - | IPT1 | -
inositolphosphotransferase (PI (1-18:1, 2-18:1) MIPC-C (C24)) | mannosylinositol phosphorylceramide C (C24) + 1-phosphatidyl-1D-myo-inositol (1-18:1, 2-18:1) → inositol phosphomannosylinositol phosphoceramide C (C24) + diglyceride (1-18:1, 2-18:1) | cytoplasm | - | IPT1 | -
inositolphosphotransferase (PI (1-16:0, 2-16:1) MIPC-C (C26)) | mannosylinositol phosphorylceramide C (C26) + 1-phosphatidyl-1D-myo-inositol (1-16:0, 2-16:1) → inositol phosphomannosylinositol phosphoceramide C (C26) + diglyceride (1-16:0, 2-16:1) | cytoplasm | - | IPT1 | -
inositolphosphotransferase (PI (1-16:1, 2-16:1) MIPC-C (C26)) | mannosylinositol phosphorylceramide C (C26) + 1-phosphatidyl-1D-myo-inositol (1-16:1, 2-16:1) → inositol phosphomannosylinositol phosphoceramide C (C26) + diglyceride (1-16:1, 2-16:1) | cytoplasm | - | IPT1 | -
inositolphosphotransferase (PI (1-18:0, 2-16:1) MIPC-C (C26)) | mannosylinositol phosphorylceramide C (C26) + 1-phosphatidyl-1D-myo-inositol (1-18:0, 2-16:1) → inositol phosphomannosylinositol phosphoceramide C (C26) + diglyceride (1-18:0, 2-16:1) | cytoplasm | - | IPT1 | -
inositolphosphotransferase (PI (1-18:1, 2-16:1) MIPC-C (C26)) | mannosylinositol phosphorylceramide C (C26) + 1-phosphatidyl-1D-myo-inositol (1-18:1, 2-16:1) → inositol phosphomannosylinositol phosphoceramide C (C26) + diglyceride (1-18:1, 2-16:1) | cytoplasm | - | IPT1 | -
inositolphosphotransferase (PI (1-16:0, 2-18:1) MIPC-C (C26)) | mannosylinositol phosphorylceramide C (C26) + 1-phosphatidyl-1D-myo-inositol (1-16:0, 2-18:1) → inositol phosphomannosylinositol phosphoceramide C (C26) + diglyceride (1-16:0, 2-18:1) | cytoplasm | - | IPT1 | -
inositolphosphotransferase (PI (1-16:1, 2-18:1) MIPC-C (C26)) | mannosylinositol phosphorylceramide C (C26) + 1-phosphatidyl-1D-myo-inositol (1-16:1, 2-18:1) → inositol phosphomannosylinositol phosphoceramide C (C26) + diglyceride (1-16:1, 2-18:1) | cytoplasm | - | IPT1 | -
inositolphosphotransferase (PI (1-18:0, 2-18:1) MIPC-C (C26)) | mannosylinositol phosphorylceramide C (C26) + 1-phosphatidyl-1D-myo-inositol (1-18:0, 2-18:1) → inositol phosphomannosylinositol phosphoceramide C (C26) + diglyceride (1-18:0, 2-18:1) | cytoplasm | - | IPT1 | -
inositolphosphotransferase (PI (1-18:1, 2-18:1) MIPC-C (C26)) | mannosylinositol phosphorylceramide C (C26) + 1-phosphatidyl-1D-myo-inositol (1-18:1, 2-18:1) → inositol phosphomannosylinositol phosphoceramide C (C26) + diglyceride (1-18:1, 2-18:1) | cytoplasm | - | IPT1 | -
inositolphosphotransferase (PI (1-16:0, 2-16:1) MIPC-D (C24)) | mannosylinositol phosphorylceramide D (C24) + 1-phosphatidyl-1D-myo-inositol (1-16:0, 2-16:1) → inositol phosphomannosylinositol phosphoceramide D (C24) + diglyceride (1-16:0, 2-16:1) | cytoplasm | - | IPT1 | -
inositolphosphotransferase (PI (1-16:1, 2-16:1) MIPC-D (C24)) | mannosylinositol phosphorylceramide D (C24) + 1-phosphatidyl-1D-myo-inositol (1-16:1, 2-16:1) → inositol phosphomannosylinositol phosphoceramide D (C24) + diglyceride (1-16:1, 2-16:1) | cytoplasm | - | IPT1 | -
inositolphosphotransferase (PI (1-18:0, 2-16:1) MIPC-D (C24)) | mannosylinositol phosphorylceramide D (C24) + 1-phosphatidyl-1D-myo-inositol (1-18:0, 2-16:1) → inositol phosphomannosylinositol phosphoceramide D (C24) + diglyceride (1-18:0, 2-16:1) | cytoplasm | - | IPT1 | -
inositolphosphotransferase (PI (1-18:1, 2-16:1) MIPC-D (C24)) | mannosylinositol phosphorylceramide D (C24) + 1-phosphatidyl-1D-myo-inositol (1-18:1, 2-16:1) → inositol phosphomannosylinositol phosphoceramide D (C24) + diglyceride (1-18:1, 2-16:1) | cytoplasm | - | IPT1 | -
inositolphosphotransferase (PI (1-16:0, 2-18:1) MIPC-D (C24)) | mannosylinositol phosphorylceramide D (C24) + 1-phosphatidyl-1D-myo-inositol (1-16:0, 2-18:1) → inositol phosphomannosylinositol phosphoceramide D (C24) + diglyceride (1-16:0, 2-18:1) | cytoplasm | - | IPT1 | -
inositolphosphotransferase (PI (1-16:1, 2-18:1) MIPC-D (C24)) | mannosylinositol phosphorylceramide D (C24) + 1-phosphatidyl-1D-myo-inositol (1-16:1, 2-18:1) → inositol phosphomannosylinositol phosphoceramide D (C24) + diglyceride (1-16:1, 2-18:1) | cytoplasm | - | IPT1 | -
inositolphosphotransferase (PI (1-18:0, 2-18:1) MIPC-D (C24)) | mannosylinositol phosphorylceramide D (C24) + 1-phosphatidyl-1D-myo-inositol (1-18:0, 2-18:1) → inositol phosphomannosylinositol phosphoceramide D (C24) + diglyceride (1-18:0, 2-18:1) | cytoplasm | - | IPT1 | -
inositolphosphotransferase (PI (1-18:1, 2-18:1) MIPC-D (C24)) | mannosylinositol phosphorylceramide D (C24) + 1-phosphatidyl-1D-myo-inositol (1-18:1, 2-18:1) → inositol phosphomannosylinositol phosphoceramide D (C24) + diglyceride (1-18:1, 2-18:1) | cytoplasm | - | IPT1 | -